One subsystem of blankName (JBiaggi/GECKO), a genome-scale metabolic model of Yarrowia lipolytica CLIB122: 7 reactions.

reaction | equation | compartment | EC | gene rule | PMID
phosphatidate transport, ER membrane-vacuolar membrane | phosphatidate [endoplasmic reticulum membrane] <=> phosphatidate [vacuolar membrane] | several | - | - | -
1-phosphatidyl-1D-myo-inositol transport, ER membrane-vacuolar membrane | 1-phosphatidyl-1D-myo-inositol [endoplasmic reticulum membrane] <=> 1-phosphatidyl-1D-myo-inositol [vacuolar membrane] | several | - | - | -
phosphatidyl-L-serine transport, ER membrane-vacuolar membrane | phosphatidyl-L-serine [endoplasmic reticulum membrane] <=> phosphatidyl-L-serine [vacuolar membrane] | several | - | - | -
phosphatidylethanolamine transport, vacuolar membrane-ER membrane | phosphatidylethanolamine [vacuolar membrane] <=> phosphatidylethanolamine [endoplasmic reticulum membrane] | several | - | - | -
1-phosphatidyl-1D-myo-inositol 3-phosphate transport, vacuolar membrane-ER membrane | 1-phosphatidyl-1D-myo-inositol 3-phosphate [vacuolar membrane] <=> 1-phosphatidyl-1D-myo-inositol 3-phosphate [endoplasmic reticulum membrane] | several | - | - | -
1-phosphatidyl-1D-myo-inositol 3-phosphate transport, vacuolar membrane-Golgi membrane | 1-phosphatidyl-1D-myo-inositol 3-phosphate [vacuolar membrane] <=> 1-phosphatidyl-1D-myo-inositol 3-phosphate [Golgi membrane] | several | - | - | -
1-phosphatidyl-1D-myo-inositol 3,5-bisphosphate transport, vacuolar membrane-cell envelope | 1-phosphatidyl-1D-myo-inositol 3,5-bisphosphate [vacuolar membrane] <=> 1-phosphatidyl-1D-myo-inositol 3,5-bisphosphate [cell envelope] | several | - | - | -

Subsystem: Transport, ER membrane to vacuolar membrane